Redox Metabolism in an organism or community that the file does not name
Subsystem of SRR9205537.asm1 (Gibbons-Lab/2021_microbiome_course_data), a genome-scale metabolic model of an organism or community that the file does not name. It holds 4 reactions and 4 genes.
The model file names no subsystems; reactions are grouped by the subsystem or pathway that their identifiers have in BiGG, VMH, KEGG or MetaCyc, so a group may be only a fragment of its pathway.

- 2 H+ [cytosol] + Menaquinol 8 [cytosol] + 0.5 O2 [cytosol] -> H2O [cytosol] + 2 H+ [extracellular space] + Menaquinone 8 [cytosol]. CYTBD2, encoded by k141_49_70 and k141_5_145.
- Ethanolamine + Reduced FMN + O2 -> Acetaldehyde + FMN C17H19N4O9P + Nitrite + 6 H+ in the cytosol. Nitronate Monooxygenase, encoded by k141_42_20.
- Carboxymycobactin T (R=8 carbon, final carbon is carboxyl group) [cytosol] + Iron (Fe3+) [extracellular space] -> Iron(III) chelated carboxymycobactin T (R=8 carbon, final carbon is carboxyl group) [cytosol]. CMCBTFL, encoded by k141_16_94.
- Iron(III) chelated carboxymycobactin T (R=8 carbon, final carbon is carboxyl group) -> Carboxymycobactin T (R=8 carbon, final carbon is carboxyl group) + Iron (Fe3+) + H+ in the cytosol. CMCBTFU, encoded by k141_16_94.

Genes: k141_16_94, k141_49_70, k141_5_145, k141_42_20